One subsystem of Generated by homology with MetaCyc database (JunGeng/Microbiota-D3), a genome-scale metabolic model of Bifidobacterium pseudocatenulatum DSM 20438 = JCM 1200 = LMG 10505: 8 reactions and 8 genes.

reaction | equation | compartment | EC | gene rule | PMID
glutamate racemase | L-glutamate <-> D-glutamate | system | 5.1.1.3 | murI | -
UDP-N-acetylmuramoylalanine--D-glutamate ligase;UDP-N-acetylmuramoyl-L-alaninemdashD-glutamate ligase | ATP + UDP-N-acetyl-alpha-D-muramoyl-L-alanine + D-glutamate -> ADP + H+ + phosphate + UDP-N-acetyl-alpha-D-muramoyl-L-alanyl-D-glutamate | system | 6.3.2.9 | WP_033524137.1 | -
UDP-N-acetylmuramoyl-L-alanyl-D-glutamatemdash2,6-diaminopimelate ligase;UDP-N-acetylmuramoyl-L-alanyl-D-glutamate--2,6-diaminopimelate ligase | ATP + meso-diaminopimelate + UDP-N-acetyl-alpha-D-muramoyl-L-alanyl-D-glutamate -> ADP + H+ + phosphate + UDP-N-acetyl-alpha-D-muramoyl-L-alanyl-gamma-D-glutamyl-meso-2,6-diaminopimelate | system | 6.3.2.13 | BBPC_RS06305 | -
D-alanyl-D-alanine-adding enzyme;UDP-N-acetylmuramoyl-tripeptide--D-alanyl-D-alanine ligase | ATP + D-alanyl-D-alanine + UDP-N-acetyl-alpha-D-muramoyl-L-alanyl-gamma-D-glutamyl-meso-2,6-diaminopimelate -> ADP + UDP-N-acetyl-alpha-D-muramoyl-L-alanyl-gamma-D-glutamyl-meso-2,6-diaminopimeloyl-D-alanyl-D-alanine + H+ + phosphate | system | 6.3.2.10 | BBPC_RS06400 | -
D-alanine-D-alanine ligase;D-alaninemdashD-alanine ligase;D-alanine--D-alanine ligase;D-alanine:D-alanine ligase | ATP + 2 D-alanine -> ADP + D-alanyl-D-alanine + H+ + phosphate | system | 6.3.2.4 | BBPC_RS00975 | -
UDP-N-acetylglucosamine 1-carboxyvinyltransferase;UDP-N-acetylglucosamine enolpyruvyl transferase | phosphoenolpyruvate + UDP-N-acetyl-alpha-D-glucosamine -> phosphate + UDP-N-acetyl-alpha-D-glucosamine-enolpyruvate | system | 2.5.1.7 | murA | -
UDP-N-acetylenolpyruvylglucosamine reductase;UDP-N-acetylenolpyruvoylglucosamine reductase | NADPH + H+ + UDP-N-acetyl-alpha-D-glucosamine-enolpyruvate -> NADP+ + UDP-N-acetyl-alpha-D-muramate | system | 1.3.1.98 | BBPC_RS01550 | -
UDP-N-acetylmuramatemdashL-alanine ligase;UDP-N-acetylmuramate--L-alanine ligase;UDP-N-acetylmuramoyl--L-alanine ligase | ATP + L-alanine + UDP-N-acetyl-alpha-D-muramate -> ADP + UDP-N-acetyl-alpha-D-muramoyl-L-alanine + H+ + phosphate | system | 6.3.2.8 | murC | -

Subsystem: UDP-N-acetylmuramoyl-pentapeptide biosynthesis I (meso-diaminopimelate containing)